De Novo Triacylglycerol Biosynthesis TG(i-19:0/i-20:0/i-21:0) (SMP0103637, PW104677)

Organism: Mus musculus
Category: Metabolic

Description
A triglyceride (TG, triacylglycerol, TAG, or triacylglyceride) is an ester derived from glycerol and three fatty acids. Triglycerides are the main constituents of body fat in humans and other animals, as well as vegetable fat. They are also present in the blood to enable the bidirectional transference of adipose fat and blood glucose from the liver, and are a major component of human skin oils (Wikipedia). De novo biosynthesis of triglycerides is also known as the phosphatidic acid pathway, and it is mainly associated with the liver and adipose tissue. All membrane-localized enzymes are coloured dark green in the image. First, dihydroxyacetone phosphate (or glycerone phosphate) from glycolysis is used by the cytosolic enzyme glycerol-3-phosphate dehydrogenase [NAD(+)] to synthesize sn-glycerol 3-phosphate. Second, the mitochondrial outer membrane enzyme glycerol-3-phosphate acyltransferase esterifies an acyl-group to the sn-1 position of sn-glycerol 3-phosphate to form 1-acyl-sn-glycerol 3-phosphate (lysophosphatidic acid or LPA). The next three steps are localized to the endoplasmic reticulum membrane. The enzyme 1-acyl-sn-glycerol-3-phosphate acyltransferase converts LPA into phosphatidic acid (1,2-diacyl-sn-glycerol 3-phosphate) by esterifying an acyl-group to the sn-2 position of the glycerol backbone. Next, magnesium-dependent phosphatidate phosphatase catalyzes the conversion of phosphatidic acid into diacylglycerol. Last, the enzyme diacylglycerol O-acyltransferase synthesizes triacylglycerol from diacylglycerol and a fatty acyl-CoA.

Steps
1. NADH + Dihydroxyacetone phosphate + Hydrogen Ion => NAD + Glycerol 3-phosphate; catalysed by Glycerol-3-phosphate dehydrogenase [NAD(+)], cytoplasmic (Gpd1)
2. Isononadecanoyl-CoA + Glycerol 3-phosphate => Coenzyme A + LPA(i-19:0/0:0); catalysed by Glycerol-3-phosphate acyltransferase 1, mitochondrial (Gpam)
3. Transport: LPA(i-19:0/0:0) [Mitochondrial Outer Membrane] => LPA(i-19:0/0:0) [Endoplasmic Reticulum Membrane]
4. LPA(i-19:0/0:0) + Isoeicosanoyl-CoA => Coenzyme A + PA(i-19:0/i-20:0); catalysed by 1-acyl-sn-glycerol-3-phosphate acyltransferase beta (Agpat2)
5. PA(i-19:0/i-20:0) + Water => DG(i-19:0/i-20:0/0:0) + Phosphate; catalysed by Phosphatidate phosphatase LPIN1 (Lpin1)
6. Isoheneicosanoyl-CoA + DG(i-19:0/i-20:0/0:0) => Coenzyme A + TG(i-19:0/i-20:0/i-21:0); catalysed by Diacylglycerol O-acyltransferase 1 (Dgat1)

Linked pathways
Glycolysis via Dihydroxyacetone phosphate

Proteins
Diacylglycerol O-acyltransferase 1 (Dgat1, Q9Z2A7); Glycerol-3-phosphate acyltransferase 1, mitochondrial (Gpam, Q61586); Phosphatidate phosphatase LPIN1 (Lpin1, Q91ZP3); 1-acyl-sn-glycerol-3-phosphate acyltransferase beta (Agpat2, Q8K3K7); Glycerol-3-phosphate dehydrogenase [NAD(+)], cytoplasmic (Gpd1, P13707)

Metabolites
Coenzyme A; DG(i-19:0/i-20:0/0:0); Dihydroxyacetone phosphate; Glycerol 3-phosphate; Hydrogen Ion; Isoeicosanoyl-CoA; Isoheneicosanoyl-CoA; Isononadecanoyl-CoA; LPA(i-19:0/0:0); NAD; NADH; PA(i-19:0/i-20:0); Phosphate; TG(i-19:0/i-20:0/i-21:0); Water